Cardiolipin Biosynthesis CL(i-13:0/18:2(9Z,11Z)/a-21:0/i-20:0) (SMP0055024, PW055932)

Organism: Homo sapiens
Category: Disease

Summary:
Cardiolipin (CL) is an important component of the inner mitochondrial membrane where it constitutes about 20% of the total lipid composition. It is essential for the optimal function of numerous enzymes that are involved in mitochondrial energy metabolism. (Wikipedia) Cardiolipin biosynthesis occurs mainly in the mitochondria, but there also exists an alternative synthesis route for CDP-diacylglycerol that takes place in the endoplasmic reticulum. This second route may supplement this pathway. All membrane-localized enzymes are coloured dark green in the image. First, dihydroxyacetone phosphate (or glycerone phosphate) from glycolysis is used by the cytosolic enzyme glycerol-3-phosphate dehydrogenase [NAD(+)] to synthesize sn-glycerol 3-phosphate. Second, the mitochondrial outer membrane enzyme glycerol-3-phosphate acyltransferase esterifies an acyl-group to the sn-1 position of sn-glycerol 3-phosphate to form 1-acyl-sn-glycerol 3-phosphate (lysophosphatidic acid or LPA). Third, the enzyme 1-acyl-sn-glycerol-3-phosphate acyltransferase converts LPA into phosphatidic acid (PA or 1,2-diacyl-sn-glycerol 3-phosphate) by esterifying an acyl-group to the sn-2 position of the glycerol backbone. PA is then transferred to the inner mitochondrial membrane to continue cardiolipin synthesis. Fourth, magnesium-dependent phosphatidate cytidylyltransferase catalyzes the conversion of PA into CDP-diacylglycerol. Fifth, CDP-diacylglycerol--glycerol-3-phosphate 3-phosphatidyltransferase synthesizes phosphatidylglycerophosphate (PGP). Sixth, phosphatidylglycerophosphatase and protein-tyrosine phosphatase dephosphorylates PGP to form phosphatidylglycerol (PG). Last, cardiolipin synthase catalyzes the synthesis of cardiolipin by transferring a phosphatidyl group from a second CDP-diacylglycerol to PG. It requires a divalent metal cation cofactor. Newly synthesized cardiolipins undergo remodeling, a process carried out by the enzyme tafazzin. A mutated tafazzin gene disrupts this post-synthetic remodeling and causes Barth syndrome (BTHS), an X-linked human disease (PMID: 16973164). BTHS patients seem to lack acyl specificity and consequently, many potential cardiolipin species can exist (PMID: 16226238).

Proteins:
Phosphatidate cytidylyltransferase 2 (CDS2, O95674); Cardiolipin synthase (CRLS1, Q9UJA2); CDP-diacylglycerol--glycerol-3-phosphate 3-phosphatidyltransferase, mitochondrial (PGS1, Q32NB8); Glycerol-3-phosphate acyltransferase 1, mitochondrial (GPAM, Q9HCL2); Glycerol-3-phosphate dehydrogenase [NAD(+)], cytoplasmic (GPD1, P21695); Phosphatidylglycerophosphatase and protein-tyrosine phosphatase 1 (PTPMT1, Q8WUK0); 1-acyl-sn-glycerol-3-phosphate acyltransferase epsilon (AGPAT5, Q9NUQ2)

Metabolites:
(9Z,11Z)-Octadecadienoyl-CoA; CDP-DG(a-21:0/i-20:0); CDP-DG(i-13:0/18:2(9Z,11Z)); CL(i-13:0/18:2(9Z,11Z)/a-21:0/i-20:0); Coenzyme A; Cytidine monophosphate; Cytidine triphosphate; Dihydroxyacetone phosphate; Glycerol 3-phosphate; Hydrogen Ion; Isotridecanoyl-CoA; LPA(i-13:0/0:0); NAD; NADH; PA(i-13:0/18:2(9Z,11Z)); PG(i-13:0/18:2(9Z,11Z)); PGP(i-13:0/18:2(9Z,11Z)); Phosphate; Pyrophosphate; Water

Reactions:
1. NADH + Dihydroxyacetone phosphate + Hydrogen Ion => NAD + Glycerol 3-phosphate; enzyme: Glycerol-3-phosphate dehydrogenase [NAD(+)], cytoplasmic (GPD1)
2. Isotridecanoyl-CoA + Glycerol 3-phosphate => Coenzyme A + LPA(i-13:0/0:0); enzyme: Glycerol-3-phosphate acyltransferase 1, mitochondrial (GPAM)
3. LPA(i-13:0/0:0) + (9Z,11Z)-Octadecadienoyl-CoA => PA(i-13:0/18:2(9Z,11Z)) + Coenzyme A; enzyme: 1-acyl-sn-glycerol-3-phosphate acyltransferase epsilon (AGPAT5)
4. PA(i-13:0/18:2(9Z,11Z)) + Cytidine triphosphate => CDP-DG(i-13:0/18:2(9Z,11Z)) + Pyrophosphate; enzyme: Phosphatidate cytidylyltransferase 2 (CDS2); EC 2.7.7.41
5. CDP-DG(i-13:0/18:2(9Z,11Z)) + Glycerol 3-phosphate => Cytidine monophosphate + PGP(i-13:0/18:2(9Z,11Z)); enzyme: CDP-diacylglycerol--glycerol-3-phosphate 3-phosphatidyltransferase, mitochondrial (PGS1); EC 2.7.8.5
6. Water + PGP(i-13:0/18:2(9Z,11Z)) => PG(i-13:0/18:2(9Z,11Z)) + Phosphate; enzyme: Phosphatidylglycerophosphatase and protein-tyrosine phosphatase 1 (PTPMT1)
7. CDP-DG(a-21:0/i-20:0) + PG(i-13:0/18:2(9Z,11Z)) => Cytidine monophosphate + CL(i-13:0/18:2(9Z,11Z)/a-21:0/i-20:0); enzyme: Cardiolipin synthase (CRLS1)

Linked pathways:
Glycolysis via Dihydroxyacetone phosphate

References:
PMID 16678169, PMID 21173190, PMID 22409430, PMID 18238778, PMID 16460752, PMID 24549054, PMID 7772607, PMID 14702039, PMID 17974005